One subsystem of Path2Models BMID000000142633, a genome-scale metabolic model of Mannheimia haemolytica USDA-ARS-USMARC-185: 2 reactions and 2 genes.
The model assigns no subsystems; reactions are grouped by the KEGG pathway of their KEGG reaction, so a group may be only a fragment of its pathway. Arrows are two-way because the pipeline did not curate directions.

1. L-Phenylalanine:2-oxoglutarate aminotransferase, EC 2.6.1.1, 2.6.1.24, 2.6.1.42, 2.6.1.5, 2.6.1.57, 2.6.1.58, 2.6.1.60, 2.6.1.7, 2.6.1.9
   2-oxoglutarate + L-phenylalanine ⇌ keto-phenylpyruvate + L-glutamate  (intracellular)
   Genes: D648_11690 or D648_21610

2. L-phenylalanine:pyruvate aminotransferase, EC 2.6.1.58
   pyruvate + L-phenylalanine ⇌ keto-phenylpyruvate + L-alanine zwitterion  (intracellular)
   Genes: D648_11690 or D648_21610

Subsystem: Tropane, piperidine and pyridine alkaloid biosynthesis